One subsystem of Lahtvee2016 - Automatically generated model for S. cerevisiae - osmo600_3 (BioModels MODEL1511100017), a genome-scale metabolic model of Saccharomyces cerevisiae: 18 reactions.

- ATP + L-aspartate => ADP + 4-phospho-L-aspartate in the cytosol. Aspartokinase (EC 2.7.2.4), no gene assigned.
- NADPH + 4-phospho-L-aspartate => NADP(+) + L-aspartate 4-semialdehyde + phosphate in the cytosol. Aspartate-semialdehyde dehydrogenase (EC 1.2.1.11), no gene assigned.
- NADH + L-aspartate 4-semialdehyde => NAD(+) + L-homoserine in the cytosol. Homoserine dehydrogenase (EC 1.1.1.3), no gene assigned.
- ATP + L-homoserine => ADP + O-phospho-L-homoserine in the cytosol. Homoserine kinase (EC 2.7.1.39), no gene assigned.
- O-phospho-L-homoserine + H2O => L-threonine + phosphate in the cytosol. Threonine synthase (EC 4.2.3.1), no gene assigned.
- NAD(+) + L-threonine + H2O => NADH + acetate + glycine in the cytosol. Threonine dehydrogenase (EC 1.1.1.103), no gene assigned.
- tetrahydrofolate + NAD(+) + glycine => 5,10-methylenetetrahydrofolate + NADH + CO2 + NH3 in the cytosol. Aminomethyltransferase, mitochondrial (EC 2.1.2.10), no gene assigned.
- tetrahydrofolate + L-serine <=> 5,10-methylenetetrahydrofolate + glycine + H2O in the cytosol. Serine hydroxymethyltransferase, cytosolic (EC 2.1.2.1), no gene assigned.
- acetaldehyde + glycine => L-threonine in the cytosol. Low specificity L-threonine aldolase (EC 4.1.2.5), no gene assigned.
- glyoxylate + L-alanine <=> glycine + pyruvate in the cytosol. Alanine--glyoxylate aminotransferase 1 (EC 2.6.1.44), no gene assigned.
- NAD(+) + 3-phospho-D-glycerate => NADH + 3-phosphonooxypyruvate in the cytosol. D-3-phosphoglycerate dehydrogenase 1 (EC 1.1.1.95), no gene assigned.
- 3-phosphonooxypyruvate + L-glutamate => O-phosphoserine + 2-oxoglutarate in the cytosol. Phosphoserine aminotransferase (EC 2.6.1.52), no gene assigned.
- O-phosphoserine + H2O => L-serine + phosphate in the cytosol. Phosphoserine phosphatase (EC 3.1.3.3), no gene assigned.
- L-serine + homocysteine => L-cystathionine + H2O in the cytosol. Cystathionine beta-synthase (EC 4.2.1.22), no gene assigned.
- NADPH + L-aspartate 4-semialdehyde => NADP(+) + L-homoserine in the cytosol. Homoserine dehydrogenase (EC 1.1.1.3), no gene assigned.
- L-threonine => 2-oxobutanoate + NH3 in the mitochondria. Threonine dehydratase, mitochondrial (EC 4.3.1.19), no gene assigned.
- tetrahydrofolate + L-serine <=> 5,10-methylenetetrahydrofolate + glycine + H2O in the mitochondria. Serine hydroxymethyltransferase, mitochondrial (EC 2.1.2.1), no gene assigned.
- tetrahydrofolate [mitochondria] + NAD(+) [mitochondria] + glycine [mitochondria] => 5,10-methylenetetrahydrofolate [mitochondria] + NADH [mitochondria] + CO2 [cytosol] + NH3 [cytosol]. Aminomethyltransferase, mitochondrial (EC 2.1.2.10), no gene assigned.

Subsystem: Glycine, serine, and threonine metabolism